Ascorbate and aldarate metabolism in Escherichia coli 3 2303
Subsystem of AGORA2 Escherichia coli 3 2303, a genome-scale metabolic model of Escherichia coli 3 2303, version 2.01. It holds 7 reactions and 10 genes.

- 2-Dehydro-3-deoxy-L-pentonate => 2,5-Dioxopentanoate + H2O in the cytosol. 2-Dehydro-3-deoxy-L-arabinonate hydro-lyase (EC 4.2.1.43), encoded by EC32303_RS19750 or WP_000169624.1 or EC32303_RS19665 or WP_000048190.1.
- L-ascorbate-6-phosphate + H2O => 3-keto-L-gulonate-6-phosphate + H+ in the cytosol. L-ascorbate 6-phosphate lactonase (EC 3.1.1.-), encoded by EC32303_RS04850.
- D-Galactarate => 5-Dehydro-4-deoxy-D-glucarate + H2O in the cytosol. galactarate dehydratase (EC 4.2.1.42), encoded by WP_001273753.1 or EC32303_RS17030.
- 5-Dehydro-4-deoxy-D-glucarate => 2-Hydroxy-3-oxopropanoate + Pyruvate in the cytosol. 5-dehydro-4-deoxyglucarate aldolase (EC 4.1.2.20), encoded by EC32303_RS17020.
- 2-Hydroxy-3-oxopropanoate + Pyruvate <=> 2-Dehydro-3-deoxy-D-glucarate in the cytosol. 2-dehydro-3-deoxyglucarate aldolase (EC 4.1.2.20), encoded by EC32303_RS17020.
- D-glucarate(2-) => 5-Dehydro-4-deoxy-D-glucarate + H2O in the cytosol. glucarate dehydratase (EC 4.2.1.40), encoded by EC32303_RS12985 or WP_000098255.1.
- D-glucarate(2-) => 2-Dehydro-3-deoxy-D-glucarate + H2O in the cytosol. D-glucarate hydro-lyase (EC 4.2.1.40), encoded by WP_000098255.1 or EC32303_RS12985.